One subsystem of Rectum.out.p_ctg.gfa.seq.fa.len.linear.fa.bin.1271 (ParkinsonLab/ChickenGIT_modeling), a genome-scale metabolic model of an organism or community that the file does not name: 25 reactions and 1 gene.

1. 2,5-dioxopentanoate:NADP+ 5-oxidoreductase, EC 1.2.1.3, 1.1.1.70
   H2O + NADP + 2,5-Dioxopentanoate <=> 2 H+ + NADPH + 2-Oxoglutarate  (cytosol)
   Genes: sequence_1_1244311_1241732
   KEGG R00264; MetaNetX MNXR106443

2. Acetaldehyde:NAD+ oxidoreductase, EC 1.2.1.3, 1.1.1.70
   H2O + NAD + Acetaldehyde => 2 H+ + NADH + Acetate  (cytosol)
   Genes: sequence_1_1244311_1241732
   KEGG R00710; MetaNetX MNXR95749

3. 3-aminopropanal:NAD+ oxidoreductase, EC 1.2.1.3, 1.1.1.70
   2 H+ + NADH + beta-Alanine <=> H2O + NAD + 3-Aminopropanal  (cytosol)
   Genes: sequence_1_1244311_1241732
   KEGG R00904; MetaNetX MNXR95748

4. D-Glyceraldehyde:NAD+ oxidoreductase, EC 1.2.1.3, 1.1.1.70
   H2O + NAD + D-Glyceraldehyde => 2 H+ + NADH + Glycerate  (cytosol)
   Genes: sequence_1_1244311_1241732
   KEGG R01752; MetaNetX MNXR100310

5. 4-Aminobutyraldehyde:NAD+ oxidoreductase, EC 1.2.1.3, 1.1.1.70
   H2O + NADP + 4-Aminobutanal => 2 H+ + NADPH + GABA  (cytosol)
   Genes: sequence_1_1244311_1241732
   KEGG R01986; MetaNetX MNXR94991

6. 4-aminobutanal:NAD+ 1-oxidoreductase, EC 1.2.1.3, 1.1.1.70
   H2O + NAD + 4-Aminobutanal => 2 H+ + NADH + GABA  (cytosol)
   Genes: sequence_1_1244311_1241732
   KEGG R02549; MetaNetX MNXR95191

7. Indole-3-acetaldehyde:NAD+ oxidoreductase, EC 1.2.1.3, 1.1.1.70
   H2O + NAD + Indoleacetaldehyde <=> 2 H+ + NADH + Indoleacetate  (cytosol)
   Genes: sequence_1_1244311_1241732
   KEGG R02678; MetaNetX MNXR95744

8. 2-Propyn-1-al:NAD+ oxidoreductase, EC 1.2.1.3, 1.1.1.70
   H2O + NAD + 2-Propyn-1-al <=> 2 H+ + NADH + Propynoate  (cytosol)
   Genes: sequence_1_1244311_1241732
   KEGG R02940; MetaNetX MNXR107839

9. D-Glucuronolactone:NAD+ oxidoreductase, EC 1.2.1.3, 1.1.1.70
   2 H2O + NAD + Glucurone => 3 H+ + NADH + D-Glucarate  (cytosol)
   Genes: sequence_1_1244311_1241732
   KEGG R02957; MetaNetX MNXR95753

10. 4-Trimethylammoniobutanal:NAD+ 1-oxidoreductase, EC 1.2.1.3, 1.1.1.70
   H2O + NAD + 4-Trimethylammoniobutanal <=> 2 H+ + NADH + gamma-butyrobetaine  (cytosol)
   Genes: sequence_1_1244311_1241732
   KEGG R03283; MetaNetX MNXR108074

11. 3,4-Dihydroxyphenylacetaldehyde:NAD+ oxidoreductase, EC 1.2.1.3, 1.1.1.70
   H2O + NAD + Protocatechuatealdehyde <=> 2 H+ + NADH + Homoprotocatechuate  (cytosol)
   Genes: sequence_1_1244311_1241732
   KEGG R03300; MetaNetX MNXR94831

12. (S)-Methylmalonate semialdehyde:NAD+ oxidoreductase, EC 1.2.1.3, 1.1.1.70
   H2O + NAD + 3-Oxo-2-methylpropanoate <=> 2 H+ + NADH + Methylmalonate  (cytosol)
   Genes: sequence_1_1244311_1241732

13. Imidazole acetaldehyde:NAD+ oxidoreductase, EC 1.2.1.3, 1.1.1.70
   H2O + NAD + Imidazole acetaldehyde <=> 2 H+ + NADH + 4-Imidazoleacetate  (cytosol)
   Genes: sequence_1_1244311_1241732
   KEGG R04065; MetaNetX MNXR95745

14. 3alpha,7alpha-Dihydroxy-5beta-cholestan-26-al:NAD+ oxidoreductase, EC 1.2.1.3, 1.1.1.70
   H2O + NAD + 3alpha,7alpha-Dihydroxy-5beta-cholestan-26-al <=> 2 H+ + NADH + 3alpha,7alpha-Dihydroxy-5beta-cholestanate  (cytosol)
   Genes: sequence_1_1244311_1241732
   KEGG R04506; MetaNetX MNXR108934

15. 3,4-Dihydroxymandelaldehyde:NAD+ oxidoreductase, EC 1.2.1.3, 1.1.1.70
   H2O + NAD + 3,4-Dihydroxymandelaldehyde <=> 2 H+ + NADH + Dihydroxymandelic acid  (cytosol)
   Genes: sequence_1_1244311_1241732
   KEGG R04882; MetaNetX MNXR109188

16. 3-Methoxy-4-hydroxyphenylglycolaldehyde:NAD+ oxidoreductase, EC 1.2.1.3, 1.1.1.70
   H2O + NAD + 3-Methoxy-4-hydroxyphenylglycolaldehyde <=> 2 H+ + NADH + Vanillylmandelic acid  (cytosol)
   Genes: sequence_1_1244311_1241732
   KEGG R04891; MetaNetX MNXR109196

17. 5-Hydroxyindoleacetaldehyde:NAD+ oxidoreductase, EC 1.2.1.3, 1.1.1.70
   H2O + NAD + 5-Hydroxyindoleacetaldehyde <=> 2 H+ + NADH + 5-Hydroxyindoleacetate  (cytosol)
   Genes: sequence_1_1244311_1241732
   KEGG R04903; MetaNetX MNXR109205

18. N4-Acetylaminobutanal:NAD+ oxidoreductase, EC 1.2.1.3, 1.1.1.70
   H2O + NAD + N4-Acetylaminobutanal <=> 2 H+ + NADH + 4-Acetamidobutanoate  (cytosol)
   Genes: sequence_1_1244311_1241732
   KEGG R05050; MetaNetX MNXR101805

19. Chloroacetaldehyde:NAD+ oxidoreductase, EC 1.2.1.3, 1.1.1.70
   H2O + NAD + 2-Chloroethanal <=> 2 H+ + NADH + Chloroacetic acid  (cytosol)
   Genes: sequence_1_1244311_1241732
   KEGG R05286; MetaNetX MNXR109457

20. Aldehyde:NAD+ oxidoreductase, EC 1.2.1.3, 1.1.1.70
   H2O + NAD + Perillaldehyde <=> 2 H+ + NADH + Perillic acid  (cytosol)
   Genes: sequence_1_1244311_1241732
   KEGG R06366; MetaNetX MNXR110183

21. 1-octanal dehydrogenase (NAD+), EC 1.2.1.3, 1.1.1.70
   H2O + NAD + octanal <=> 2 H+ + NADH + octanoate  (cytosol)
   Genes: sequence_1_1244311_1241732
   MetaNetX MNXR95760

22. fatty aldehyde dehydrogenase, EC 1.2.1.3, 1.1.1.70
   H2O + NAD + 1-Octanal <=> 2 H+ + NADH + octanoate  (cytosol)
   Genes: sequence_1_1244311_1241732

23. aldehyde dehydrogenase, putative / antiquitin, putative, EC 1.2.1.3, 1.1.1.70
   H2O + Acetaldehyde + NADP => 2 H+ + Acetate + NADPH  (cytosol)
   Genes: sequence_1_1244311_1241732

24. 3-Butyn-1-al:NAD+ oxidoreductase, EC 1.2.1.3, 1.1.1.70
   H2O + NAD + 3-Butyn-1-al <=> 2 H+ + NADH + 3-Butynoate  (cytosol)
   Genes: sequence_1_1244311_1241732

25. ALDEHYDE DEHYDROGENASE, EC 1.2.1.3, 1.1.1.70
   H2O + NAD + 2-Oxopropanal => 2 H+ + Pyruvate + NADH  (cytosol)
   Genes: sequence_1_1244311_1241732

Subsystem: hypotaurine degradation